Transport, chloroplast in Chlamydomonas reinhardtii
Subsystem of iCre1355_auto (FarukEfe/McMasterU-iGEM-2025-Modelling), a genome-scale metabolic model of Chlamydomonas reinhardtii. It holds 132 reactions and 70 genes.

1. 1-Aminocyclopropane-1-carboxylate transport, chloroplast (1ACPCth)
   1-Aminocyclopropane-1-carboxylate [cytosol] ⇌ 1-Aminocyclopropane-1-carboxylate [chloroplast]

2. 2,3-Dihydroxy-3-methylbutanoate transport, chloroplast (23DHMBth)
   (R)-2,3-Dihydroxy-3-methylbutanoate [cytosol] ⇌ (R)-2,3-Dihydroxy-3-methylbutanoate [chloroplast]

3. 2,3-Dihydroxy-3-methylpentanoate transport, chloroplast (23DHMPth)
   (R)-2,3-Dihydroxy-3-methylpentanoate [cytosol] ⇌ (R)-2,3-Dihydroxy-3-methylpentanoate [chloroplast]

4. 2-Phosphoglycolate transport via passive diffusion, chloroplast (2PGLYCth)
   2-Phosphoglycolate [chloroplast] ⇌ 2-Phosphoglycolate [cytosol]

5. glycerate transport, chloroplast (2PGth)
   D-Glycerate 2-phosphate [cytosol] ⇌ D-Glycerate 2-phosphate [chloroplast]

6. 3-Carboxy-3-hydroxy-4-methylpentanoate transport, chloroplast (3C3HMPth)
   3-Carboxy-3-hydroxy-4-methylpentanoate [cytosol] ⇌ 3-Carboxy-3-hydroxy-4-methylpentanoate [chloroplast]

7. 3-Methyl-2-oxobutanoate transport, chloroplast (3MOBth)
   3-Methyl-2-oxobutanoate [cytosol] ⇌ 3-Methyl-2-oxobutanoate [chloroplast]

8. 3-Phospho-D-glycerate transport via triose phosphate translocator (from chloroplast) (3PG_pi_thr)
   3-Phospho-D-glycerate [cytosol] + Phosphate [chloroplast] ⇌ 3-Phospho-D-glycerate [chloroplast] + Phosphate [cytosol]
   Genes: Cre14.g622700.t1.2 or Cre15.g643385.t1.1 or Cre02.g106200.t1.2 or Cre08.g363600.t1.2 or Cre09.g415900.t1.2

9. 4-aminobutanoate transport via diffusion, chloroplast (4ABUTth)
   4-Aminobutanoate [cytosol] ⇌ 4-Aminobutanoate [chloroplast]

10. 5-Methylthioadenosine transport via diffusion, chloroplast (5MTAth)
   5-Methylthioadenosine [cytosol] ⇌ 5-Methylthioadenosine [chloroplast]

11. 6-phospho-D-glucono-1,5-lactone transport via diffusion, chloroplast (6PGLthr)
   6-phospho-D-glucono-1,5-lactone [cytosol] ⇌ 6-phospho-D-glucono-1,5-lactone [chloroplast]

12. Acetyl-CoA:CoA antiporter, chloroplast (ACCOAth)
   Acetyl-CoA [cytosol] + Coenzyme A [chloroplast] ⇌ Acetyl-CoA [chloroplast] + Coenzyme A [cytosol]
   Genes: Cre07.g339554.t1.2

13. acetate transport, chloroplast (ACth)
   Acetate [cytosol] ⇌ Acetate [chloroplast]

14. AIR transport, chloroplast (AIRth)
   5-amino-1-(5-phospho-D-ribosyl)imidazole [cytosol] ⇌ 5-amino-1-(5-phospho-D-ribosyl)imidazole [chloroplast] + H+ [chloroplast]

15. 2-oxoglutarate transport to chloroplast by sodium-ion symport (AKG_na_th)
   2-Oxoglutarate [cytosol] + Sodium [cytosol] ⇌ 2-Oxoglutarate [chloroplast] + Sodium [chloroplast]

16. aKG/malate antiport (AKGMALth)
   2-Oxoglutarate [cytosol] + L-Malate [chloroplast] ⇌ 2-Oxoglutarate [chloroplast] + L-Malate [cytosol]
   Genes: Cre17.g713350.t1.2

17. L-malate transport to chloroplast by sodium-ion symport (MAL_na_th)
   L-Malate [cytosol] + Sodium [cytosol] ⇌ L-Malate [chloroplast] + Sodium [chloroplast]

18. malate/oxaloacetate shuttle, chloroplast (MALOAAth)
   L-Malate [chloroplast] + Oxaloacetate [cytosol] → L-Malate [cytosol] + Oxaloacetate [chloroplast]

19. malate/glutamate antiport (MALGLUth)
   L-Malate [cytosol] + L-Glutamate [chloroplast] → L-Malate [chloroplast] + L-Glutamate [cytosol]
   Genes: Cre17.g713200.t1.1 or Cre17.g713350.t1.2 or Cre06.g260450.t1.2

20. beta-alanine transport, chloroplast (ALABth)
   beta-Alanine [cytosol] ⇌ beta-Alanine [chloroplast]

21. S-Adenosylmethioninamine transport via diffusion, chloroplast (AMETAMth)
   S-Adenosylmethioninamine [cytosol] ⇌ S-Adenosylmethioninamine [chloroplast]

22. AMP transport, chloroplast (AMPth)
   AMP [cytosol] ⇌ AMP [chloroplast]

23. Aspartate:Na+ symporter, chloroplast (ASPNA1th)
   L-Aspartate [cytosol] + Sodium [cytosol] ⇌ L-Aspartate [chloroplast] + Sodium [chloroplast]
   Genes: Cre10.g456400.t1.1 or Cre10.g456400.t2.1

24. Amino acid transporter (asp-L), chloroplast (ASPth)
   L-Aspartate [cytosol] + H+ [cytosol] ⇌ L-Aspartate [chloroplast] + H+ [chloroplast]
   Genes: Cre06.g264450.t1.2

25. aspartate semialdehyde transport, chloroplast (ASPSAth)
   L-Aspartate 4-semialdehyde [cytosol] ⇌ L-Aspartate 4-semialdehyde [chloroplast]

26. CMP transport via diffusion, chloroplast (CMPth)
   CMP [cytosol] ⇌ CMP [chloroplast]

27. CoA transporter, chloroplast (COAth)
   Coenzyme A [cytosol] ⇌ Coenzyme A [chloroplast]

28. CTP transport via diffusion, chloroplast (CTPth)
   CTP [cytosol] ⇌ CTP [chloroplast]

29. cysteine transport, chloroplast (CYSth)
   L-Cysteine [cytosol] ⇌ L-Cysteine [chloroplast]

30. Dihydroxyacetone phosphate transport via triose-phosphate translocator (from chloroplast) (DHAP_pi_thr)
   Dihydroxyacetone phosphate [cytosol] + Phosphate [chloroplast] ⇌ Dihydroxyacetone phosphate [chloroplast] + Phosphate [cytosol]
   Genes: Cre14.g622700.t1.2 or Cre15.g643385.t1.1 or Cre02.g106200.t1.2 or Cre08.g363600.t1.2 or Cre09.g415900.t1.2

31. dimethylallyl-diphosphate transport (DMPPth)
   Dimethylallyl diphosphate [chloroplast] ⇌ Dimethylallyl diphosphate [cytosol]

32. ethanol transport to chloroplast (diffusion) (ETOHth)
   Ethanol [cytosol] ⇌ Ethanol [chloroplast]

33. fatty acid transport (16:0) (FA160h)
   Hexadecanoate (n-C16:0) [chloroplast] ⇌ Hexadecanoate (n-C16:0) [cytosol]

34. fatty acid transport (16:1(9Z)) (FA1619Zh)
   Hexadecenoate (16:1(9Z)) [chloroplast] ⇌ Hexadecenoate (16:1(9Z)) [cytosol]

35. fatty acid transport (18:0) (FA180h)
   octadecanoate (n-C18:0) [chloroplast] ⇌ octadecanoate (n-C18:0) [cytosol]

36. fatty acid transport (18:1(11Z)) (FA18111Zh)
   octadecenoate (18:1(11Z)) [chloroplast] ⇌ octadecenoate (18:1(11Z)) [cytosol]

37. fatty acid transport (18:1(9Z)) (FA1819Zh)
   octadecenoate (18:1(9Z)) [chloroplast] ⇌ octadecenoate (18:1(9Z)) [cytosol]

38. FADH2 transport, chloroplast (FADH2th)
   Flavin adenine dinucleotide reduced [cytosol] ⇌ Flavin adenine dinucleotide reduced [chloroplast]

39. FAD transport by free diffusion, chloroplast (FADth)
   Flavin adenine dinucleotide oxidized [cytosol] ⇌ Flavin adenine dinucleotide oxidized [chloroplast]

40. farnesyl pyrophosphate transport (FRDPth)
   trans,trans-Farnesyl diphosphate [chloroplast] ⇌ trans,trans-Farnesyl diphosphate [cytosol]

41. Glucose 1-phosphate:pi antiporter, chloroplast (G1P_pi_th)
   D-Glucose 1-phosphate [cytosol] + Phosphate [chloroplast] ⇌ D-Glucose 1-phosphate [chloroplast] + Phosphate [cytosol]
   Genes: Cre14.g622700.t1.2 or Cre15.g643385.t1.1 or Cre02.g106200.t1.2 or Cre08.g363600.t1.2 or Cre09.g415900.t1.2

42. Glyceraldehyde 3-phosphate transport via triose-phosphate translocator (from chloroplast) (G3P_pi_thr)
   D-glyceraldehyde 3-phosphate [cytosol] + Phosphate [chloroplast] ⇌ D-glyceraldehyde 3-phosphate [chloroplast] + Phosphate [cytosol]
   Genes: Cre14.g622700.t1.2 or Cre15.g643385.t1.1 or Cre02.g106200.t1.2 or Cre08.g363600.t1.2 or Cre09.g415900.t1.2

43. alpha-glucose 6-phosphate:pi antiporter, chloroplast (G6PA_pi_th)
   alpha-D-glucose 6 phosphate [cytosol] + Phosphate [chloroplast] ⇌ alpha-D-glucose 6 phosphate [chloroplast] + Phosphate [cytosol]
   Genes: Cre14.g622700.t1.2 or Cre15.g643385.t1.1 or Cre02.g106200.t1.2 or Cre08.g363600.t1.2 or Cre09.g415900.t1.2

44. beta-glucose 6-phosphate:pi antiporter, chloroplast (G6PB_pi_th)
   beta-D-glucose 6-phosphate [cytosol] + Phosphate [chloroplast] ⇌ beta-D-glucose 6-phosphate [chloroplast] + Phosphate [cytosol]
   Genes: Cre14.g622700.t1.2 or Cre15.g643385.t1.1 or Cre02.g106200.t1.2 or Cre08.g363600.t1.2 or Cre09.g415900.t1.2

45. Galactose:H+ symporter, chloroplast (GALth)
   D-Galactose [cytosol] + H+ [cytosol] ⇌ D-Galactose [chloroplast] + H+ [chloroplast]
   Genes: Cre03.g206800.t1.1

46. Vacuolar amino acid transporter (gln-L), chloroplast (GLNth)
   L-Glutamine [cytosol] + H+ [cytosol] ⇌ L-Glutamine [chloroplast] + H+ [chloroplast]
   Genes: Cre13.g572200.t1.2

47. glycolate transport, chloroplast (GLYCLTth)
   Glycolate [cytosol] ⇌ Glycolate [chloroplast]

48. Glycerol:H+ symporter, chloroplast (GLYCth)
   Glycerol [cytosol] + H+ [cytosol] ⇌ Glycerol [chloroplast] + H+ [chloroplast]
   Genes: Cre14.g617150.t1.1

49. Neutral amino acid transporter (gly), chloroplast (GLYNA1th)
   Glycine [cytosol] + Sodium [cytosol] ⇌ Glycine [chloroplast] + Sodium [chloroplast]
   Genes: Cre02.g112000.t1.1

50. Amino acid transporter (gly), chloroplast (GLYth)
   Glycine [cytosol] + H+ [cytosol] ⇌ Glycine [chloroplast] + H+ [chloroplast]
   Genes: Cre01.g041050.t1.1 or Cre01.g041050.t2.1 or Cre07.g329050.t1.2

51. geranyl pyrophosphate transport (GRDPth)
   Geranyl diphosphate [chloroplast] ⇌ Geranyl diphosphate [cytosol]

52. H2O transport, chloroplast (H2Oth)
   H2O [chloroplast] → H2O [cytosol]
   Genes: Cre12.g549300.t1.2 or Cre17.g711250.t1.2

53. hydrogen transport, chloroplast (H2th)
   H2 [cytosol] ⇌ H2 [chloroplast]

54. homocysteine transport, chloropalst (HCYSth)
   L-Homocysteine [cytosol] ⇌ L-Homocysteine [chloroplast]

55. homogentisate transport (HGENTISth)
   Homogentisate [cytosol] ⇌ Homogentisate [chloroplast]

56. Amino acid transporter (his-L), chloroplast (HISth)
   L-Histidine [cytosol] + H+ [cytosol] ⇌ L-Histidine [chloroplast] + H+ [chloroplast]
   Genes: Cre01.g041050.t1.1 or Cre01.g041050.t2.1 or Cre07.g329050.t1.2

57. Vacuolar amino acid transporter (ile-L), chloroplast (ILEth)
   L-Isoleucine [cytosol] + H+ [cytosol] ⇌ L-Isoleucine [chloroplast] + H+ [chloroplast]
   Genes: Cre13.g572200.t1.2

58. IMP transport, chloroplast (IMPth)
   IMP [cytosol] ⇌ IMP [chloroplast]

59. isopentenyl-diphosphate transport (IPDPth)
   Isopentenyl diphosphate [chloroplast] ⇌ Isopentenyl diphosphate [cytosol]

60. Vacuolar amino acid transporter (leu-L), chloroplast (LEUth)
   L-Leucine [cytosol] + H+ [cytosol] ⇌ L-Leucine [chloroplast] + H+ [chloroplast]
   Genes: Cre13.g572200.t1.2

61. linoleic acid transport, chloroplast (LNLCth)
   linoleic acid (all cis C18:2) n-6 [cytosol] ⇌ linoleic acid (all cis C18:2) n-6 [chloroplast]

62. mannose transport, chloroplast (MANth)
   D-Mannose [cytosol] ⇌ D-Mannose [chloroplast]

63. 5,10-Methenyltetrahydrofolate uptake carrier, chloroplast (METHFth)
   5,10-Methenyltetrahydrofolate [cytosol] + H+ [cytosol] ⇌ 5,10-Methenyltetrahydrofolate [chloroplast] + H+ [chloroplast]
   Genes: Cre06.g311000.t1.1 or Cre14.g615900.t1.1

64. Divalent cation (Mg2+) transport system, chloroplast (MG2th)
   Magnesium [cytosol] ⇌ Magnesium [chloroplast]
   Genes: Cre13.g564650.t1.1

65. Na+/H+ antiporter, chloroplast (NA1Hth)
   H+ [chloroplast] + Sodium [cytosol] ⇌ H+ [cytosol] + Sodium [chloroplast]
   Genes: Cre16.g671250.t1.2 or Cre09.g395288.t1.1

66. Voltage-sensitive Na+ channel, chloroplast (NA1th)
   Sodium [cytosol] ⇌ Sodium [chloroplast]
   Genes: Cre16.g665100.t1.1

67. nadh transport, chloroplast (NADHth)
   Nicotinamide adenine dinucleotide - reduced [cytosol] ⇌ Nicotinamide adenine dinucleotide - reduced [chloroplast]

68. NADP transport  by free diffusion, chloroplast (NADPth)
   Nicotinamide adenine dinucleotide phosphate [cytosol] ⇌ Nicotinamide adenine dinucleotide phosphate [chloroplast]

69. ammonia transport, chloroplast (NH4th)
   Ammonium [cytosol] + H+ [cytosol] ⇌ Ammonium [chloroplast] + H+ [chloroplast]
   Genes: Cre13.g569850.t1.2 or Cre02.g111050.t1.1 or Cre03.g159254.t1.2 or Cre03.g159254.t2.1 or Cre07.g355650.t1.1 or Cre09.g400750.t1.2 or Cre14.g629920.t1.1 or Cre06.g293051.t1.1 or Cre12.g531000.t1.2 or Cre12.g531000.t2.1

70. nitrite transport, chloroplast (NO2th)
   Nitrite [cytosol] ⇌ Nitrite [chloroplast]
   Genes: Cre02.g110800.t1.1 or Cre09.g396000.t1.2 or Cre09.g410800.t1.2

71. O2 transport (diffusion), chloroplast (O2thr)
   O2 [cytosol] ⇌ O2 [chloroplast]

72. PAPS:PAP antiporter, chloroplast (PAPSPAPthr)
   3'-Phosphoadenylyl sulfate [chloroplast] + Adenosine 3',5'-bisphosphate [cytosol] ⇌ 3'-Phosphoadenylyl sulfate [cytosol] + Adenosine 3',5'-bisphosphate [chloroplast]
   Genes: Cre06.g260100.t1.2

73. protoheme transport (chloroplast) (PHEMEth)
   Protoheme [chloroplast] ⇌ Protoheme [cytosol]

74. phenylalanine transport, chloroplast (PHEth)
   L-Phenylalanine [cytosol] ⇌ L-Phenylalanine [chloroplast]

75. palmitoyl-CoA transport (chloroplast) (PMTCOAth)
   Palmitoyl-CoA (n-C16:0CoA) [cytosol] ⇌ Palmitoyl-CoA (n-C16:0CoA) [chloroplast]

76. propanoate transport, chloroplast (PPAth)
   Propionate (n-C3:0) [cytosol] ⇌ Propionate (n-C3:0) [chloroplast]

77. propanoyl-CoA transport, chloroplast (PPCOAth)
   Propanoyl-CoA [cytosol] ⇌ Propanoyl-CoA [chloroplast]

78. prephenate transport, chloroplast (PPHNth)
   Prephenate [cytosol] ⇌ Prephenate [chloroplast]

79. putrecine:proton antiporter (reversible), chloroplast (PTRCthr)
   Putrescine [cytosol] + H+ [chloroplast] ⇌ Putrescine [chloroplast] + H+ [cytosol]
   Genes: Cre02.g095076.t1.1

80. pyruvate transport by free diffusion, chloroplast (PYRth)
   Pyruvate [cytosol] ⇌ Pyruvate [chloroplast]

81. Ribose 5-phosphate exchange, chloroplast (R5Pth)
   alpha-D-Ribose 5-phosphate [cytosol] ⇌ alpha-D-Ribose 5-phosphate [chloroplast]

82. riboflavin transport, chloroplast (RIBFLVth)
   Riboflavin [cytosol] ⇌ Riboflavin [chloroplast]

83. Neutral amino acid transporter (ser-L), chloroplast (SERNA1th)
   L-Serine [cytosol] + Sodium [cytosol] ⇌ L-Serine [chloroplast] + Sodium [chloroplast]
   Genes: Cre02.g112000.t1.1

84. Amino acid transporter (ser-L), chloroplast (SERth)
   L-Serine [cytosol] + H+ [cytosol] ⇌ L-Serine [chloroplast] + H+ [chloroplast]
   Genes: Cre01.g041050.t1.1 or Cre01.g041050.t2.1 or Cre07.g329050.t1.2

85. sulfite tranport, chloroplast (SO3t)
   HSO3- [cytosol] ⇌ HSO3- [chloroplast]

86. sulfolipid transport (18:1(11Z)/16:0) (SQDG18111Z160th)
   Sulfoquinovosyldiacylglycerol (1-(11Z)-octadecenoyl,2-hexadecanoyl, 18:1(11Z)/16:0) [chloroplast] ⇌ Sulfoquinovosyldiacylglycerol (1-(11Z)-octadecenoyl,2-hexadecanoyl, 18:1(11Z)/16:0) [cytosol]

87. sulfolipid transport (18:1(9Z)/16:0) (SQDG1819Z160th)
   Sulfoquinovosyldiacylglycerol (1-(9Z)-octadecenoyl,2-hexadecanoyl, 18:1(9Z)/16:0) [chloroplast] ⇌ Sulfoquinovosyldiacylglycerol (1-(9Z)-octadecenoyl,2-hexadecanoyl, 18:1(9Z)/16:0) [cytosol]

88. succinate-fumarate antiport, chloroplast (SUCFUMthr)
   Fumarate [chloroplast] + Succinate [cytosol] ⇌ Fumarate [cytosol] + Succinate [chloroplast]

89. Neutral amino acid transporter (thr-L), chloroplast (THRNA1th)
   L-Threonine [cytosol] + Sodium [cytosol] ⇌ L-Threonine [chloroplast] + Sodium [chloroplast]
   Genes: Cre02.g112000.t1.1

90. Amino acid transporter (thr-L), chloroplast (THRth)
   L-Threonine [cytosol] + H+ [cytosol] ⇌ L-Threonine [chloroplast] + H+ [chloroplast]
   Genes: Cre01.g041050.t1.1 or Cre01.g041050.t2.1 or Cre07.g329050.t1.2

91. Tryptophan permease, chloroplast (TRPth)
   L-Tryptophan [cytosol] + H+ [cytosol] ⇌ L-Tryptophan [chloroplast] + H+ [chloroplast]
   Genes: Cre13.g572200.t1.2

92. Tyrosine permease, chloroplast (TYRth)
   L-Tyrosine [cytosol] + H+ [cytosol] ⇌ L-Tyrosine [chloroplast] + H+ [chloroplast]
   Genes: Cre13.g572200.t1.2

93. UDP-glucose antiporter, chloroplast (UDPGth)
   UDP-glucose [cytosol] + UDP [chloroplast] ⇌ UDP-glucose [chloroplast] + UDP [cytosol]
   Genes: Cre01.g032050.t1.2

94. UDP transport via diffusion, chloroplast (UDPth)
   UDP [cytosol] ⇌ UDP [chloroplast]

95. Amino acid transporter (val-L), chloroplast (VALth)
   L-Valine [cytosol] + H+ [cytosol] ⇌ L-Valine [chloroplast] + H+ [chloroplast]
   Genes: Cre01.g041050.t1.1 or Cre01.g041050.t2.1 or Cre07.g329050.t1.2

96. reduced glutathione transport via diffusion, chloroplast (GTHRDth)
   Reduced glutathione [chloroplast] ⇌ Reduced glutathione [cytosol]

97. Ascorbate transport, chloroplast (ASCBth)
   Ascorbate [cytosol] ⇌ Ascorbate [chloroplast]

98. biotin transport, chloroplast (BTNth)
   Biotin [cytosol] ⇌ Biotin [chloroplast]

99. 5'-Deoxyadenosine transport, mitochondria (DAD5tm)
   5'-Deoxyadenosine [cytosol] ⇌ 5'-Deoxyadenosine [mitochondria]

100. 5'-Deoxyadenosine transport, chloroplast (DAD5th)
   5'-Deoxyadenosine [cytosol] ⇌ 5'-Deoxyadenosine [chloroplast]

101. Amino acid transporter (met), chloroplast (METth)
   L-Methionine [cytosol] + H+ [cytosol] ⇌ L-Methionine [chloroplast] + H+ [chloroplast]
   Genes: Cre01.g041050.t1.1 or Cre01.g041050.t2.1 or Cre07.g329050.t1.2

102. Thiamine diphosphate transport, chloroplast (THMPPth)
   Thiamine diphosphate [cytosol] ⇌ Thiamine diphosphate [chloroplast]

103. hydrogen peroxide transport via diffusion, chloroplast (H2O2th)
   Hydrogen peroxide [cytosol] ⇌ Hydrogen peroxide [chloroplast]

104. GTP transport via diffusion, chloroplast (GTPth)
   GTP [cytosol] ⇌ GTP [chloroplast]

105. sulfate transport, chloroplast (SO4th)
   Sulfate [cytosol] ⇌ Sulfate [chloroplast]
   Genes: Cre06.g257000.t1.2 and Cre07.g348600.t1.1

106. (2R,3Z)-phycocyanobilin transport, chloroplast (PCBth)
   (2R,3Z)-phycocyanobilin [cytosol] ⇌ (2R,3Z)-phycocyanobilin [chloroplast]

107. Carbon monoxide transport, chloroplast (COth)
   Carbon monoxide [cytosol] ⇌ Carbon monoxide [chloroplast]

108. Gamma-aminobutyric acid permease, chloroplast (4ABUTthi)
   4-Aminobutanoate [cytosol] + H+ [cytosol] → 4-Aminobutanoate [chloroplast] + H+ [chloroplast]
   Genes: Cre04.g226150.t1.1

109. efflux pump for O-acetylserine, chloroplast (ACSERthi)
   O-Acetyl-L-serine [chloroplast] → O-Acetyl-L-serine [cytosol]
   Genes: Cre12.g507950.t1.1

110. ADP/ATP transporter, chloroplast (ATP_3h_th)
   ADP [cytosol] + ATP [chloroplast] + 3 H+ [cytosol] → ADP [chloroplast] + ATP [cytosol] + 3 H+ [chloroplast]
   Genes: Cre17.g697950.t1.1 or Cre08.g358526.t1.1

111. CO2 chloroplast transport (CO2th)
   CO2 [cytosol] → CO2 [chloroplast]

112. Fructose-6-phosphate transport via hexose-phosphate translocator, chloroplast (F6P_pi_thi)
   beta-D-Fructose 6-phosphate [chloroplast] + Phosphate [cytosol] → beta-D-Fructose 6-phosphate [cytosol] + Phosphate [chloroplast]

113. beta-fructose 6-phosphate transport, chloroplast (F6PBth)
   beta-D-Fructose 6-phosphate [chloroplast] → beta-D-Fructose 6-phosphate [cytosol]

114. ferrous iron transport, chloroplast (FE2th)
   Fe2+ [cytosol] → Fe2+ [chloroplast]
   Genes: (Cre07.g355150.t1.1 and Cre07.g355100.t1.2) or (Cre01.g066187.t1.1 and Cre12.g530350.t1.1) or Cre13.g573950.t1.1

115. ferric iron transport (ABC-type), chloroplast (FE3abch), EC 3.6.3.30
   Fe3+ [cytosol] + ATP [cytosol] + H2O [cytosol] → Fe3+ [chloroplast] + ADP [cytosol] + Phosphate [cytosol] + H+ [cytosol]

116. formate transport out via proton symport, chloroplast (FORthi)
   Formate [chloroplast] + H+ [chloroplast] → Formate [cytosol] + H+ [cytosol]
   Genes: Cre12.g541250.t1.2 or Cre06.g309000.t1.2

117. Glutamate:gamma-aminobutyrate antiporter, chloroplast irreversible (GLU4ABUTthi)
   4-Aminobutanoate [cytosol] + L-Glutamate [chloroplast] → 4-Aminobutanoate [chloroplast] + L-Glutamate [cytosol]
   Genes: Cre06.g292350.t1.2

118. Glutamate:Na+ symporter, chloroplast (GLUNA1th)
   L-Glutamate [chloroplast] + Sodium [chloroplast] → L-Glutamate [cytosol] + Sodium [cytosol]
   Genes: Cre10.g456400.t1.1 or Cre10.g456400.t2.1

119. Amino acid transporter (glu-L), chloroplast (GLUth)
   L-Glutamate [chloroplast] + H+ [chloroplast] → L-Glutamate [cytosol] + H+ [cytosol]
   Genes: Cre06.g264450.t1.2

120. glycerol 3-phosphate transport (chloroplast) (GLYC3Pth)
   Glycerol 3-phosphate [chloroplast] → Glycerol 3-phosphate [cytosol]
   Genes: Cre12.g503000.t1.2

121. hco3 transport, chloroplast (HCO3_h_thi)
   H+ [cytosol] + Bicarbonate [cytosol] → H+ [chloroplast] + Bicarbonate [chloroplast]

122. Na+-translocating F-type ATPase, chloroplast (NA1ATPaseh), EC 3.6.3.15, 3.6.3.7
   Sodium [chloroplast] + ATP [chloroplast] + H2O [chloroplast] → Sodium [cytosol] + ADP [chloroplast] + Phosphate [chloroplast] + H+ [chloroplast]
   Genes: Cre11.g467569.t1.1

123. NADPH transport (NADPHth)
   Nicotinamide adenine dinucleotide phosphate - reduced [chloroplast] → Nicotinamide adenine dinucleotide phosphate - reduced [cytosol]

124. nad transport, chloroplast (NADth)
   Nicotinamide adenine dinucleotide [cytosol] → Nicotinamide adenine dinucleotide [chloroplast]

125. Phosphoenolpyruvate:Pi antiporter, chloroplast (PEPPIth)
   Phosphoenolpyruvate [cytosol] + Phosphate [chloroplast] → Phosphoenolpyruvate [chloroplast] + Phosphate [cytosol]
   Genes: Cre02.g106200.t1.2 or Cre03.g162000.t1.2 or Cre06.g263850.t1.1 or Cre08.g379350.t1.1 or Cre08.g382350.t1.2

126. Pi:Na+ symporter, chloroplast (PINA1th)
   Phosphate [chloroplast] + Sodium [chloroplast] → Phosphate [cytosol] + Sodium [cytosol]
   Genes: Cre12.g489400.t1.2 or Cre12.g491600.t1.1 or Cre02.g144650.t1.2 or Cre02.g144750.t1.1 or Cre02.g144700.t1.2

127. PPI chloroplast transport (PPIth)
   Diphosphate [chloroplast] + H+ [chloroplast] → Diphosphate [cytosol]

128. Thiosulfate porter, chloroplast (TSULth), EC 3.6.3.25
   Thiosulfate [cytosol] + ATP [cytosol] + H2O [cytosol] → Thiosulfate [chloroplast] + ADP [cytosol] + Phosphate [cytosol] + H+ [cytosol]
   Genes: Cre06.g257000.t1.2 and (Cre07.g348600.t1.1 or Cre06.g273750.t1.1)

129. S-Adenosyl-L-methionine reversible transport, chloroplast (AMETt2h)
   S-Adenosyl-L-homocysteine [cytosol] + S-Adenosyl-L-methionine [chloroplast] ⇌ S-Adenosyl-L-homocysteine [chloroplast] + S-Adenosyl-L-methionine [cytosol]
   Genes: Cre06.g286250.t1.2

130. S-Adenosyl-L-methionine transport, chloroplast (AMETth)
   S-Adenosyl-L-methionine [cytosol] ⇌ S-Adenosyl-L-methionine [chloroplast]

131. UDP-galactose:UMP antiporter, chloroplast (UDPGALth)
   UDP-galactose [cytosol] + UMP [chloroplast] ⇌ UDP-galactose [chloroplast] + UMP [cytosol]
   Genes: Cre01.g032050.t1.2

132. UMP transport via diffusion, chloroplast (UMPth)
   UMP [cytosol] ⇌ UMP [chloroplast]

Genes: Cre14.g622700.t1.2, Cre15.g643385.t1.1, Cre02.g106200.t1.2, Cre08.g363600.t1.2, Cre09.g415900.t1.2, Cre07.g339554.t1.2, Cre17.g713350.t1.2, Cre06.g286250.t1.2, Cre10.g456400.t1.1, Cre10.g456400.t2.1, Cre06.g264450.t1.2, Cre03.g206800.t1.1, Cre13.g572200.t1.2, Cre14.g617150.t1.1, Cre02.g112000.t1.1, Cre01.g041050.t1.1, Cre01.g041050.t2.1, Cre07.g329050.t1.2, Cre12.g549300.t1.2, Cre17.g711250.t1.2, Cre06.g311000.t1.1, Cre14.g615900.t1.1, Cre13.g564650.t1.1, Cre16.g671250.t1.2, Cre09.g395288.t1.1, Cre16.g665100.t1.1, Cre13.g569850.t1.2, Cre02.g111050.t1.1, Cre03.g159254.t1.2, Cre03.g159254.t2.1, Cre07.g355650.t1.1, Cre09.g400750.t1.2, Cre14.g629920.t1.1, Cre06.g293051.t1.1, Cre12.g531000.t1.2, Cre12.g531000.t2.1, Cre02.g110800.t1.1, Cre09.g396000.t1.2, Cre09.g410800.t1.2, Cre06.g260100.t1.2, Cre02.g095076.t1.1, Cre01.g032050.t1.2, Cre06.g257000.t1.2, Cre07.g348600.t1.1, Cre04.g226150.t1.1, Cre12.g507950.t1.1, Cre17.g697950.t1.1, Cre08.g358526.t1.1, Cre07.g355150.t1.1, Cre07.g355100.t1.2, Cre01.g066187.t1.1, Cre12.g530350.t1.1, Cre13.g573950.t1.1, Cre12.g541250.t1.2, Cre06.g309000.t1.2, Cre06.g292350.t1.2, Cre12.g503000.t1.2, Cre17.g713200.t1.1, Cre06.g260450.t1.2, Cre11.g467569.t1.1, Cre03.g162000.t1.2, Cre06.g263850.t1.1, Cre08.g379350.t1.1, Cre08.g382350.t1.2, Cre12.g489400.t1.2, Cre12.g491600.t1.1, Cre02.g144650.t1.2, Cre02.g144750.t1.1, Cre02.g144700.t1.2, Cre06.g273750.t1.1